A KEGG organism pathway
Organism: Bacillus licheniformis DSM 13 = ATCC 14580 (Prokaryotes > Bacteria > Bacilli > Bacillus)
Projected from a reference pathway through KEGG orthologs, so not all of it need apply to this organism.

Reaction sequence 1
Step 1: Acetyl-CoA + Oxaloacetate <=> Citrate. Citrate + CoA <=> Acetyl-CoA + H2O + Oxaloacetate (R00351, EC 2.3.3.1, 2.3.3.5). Catalysed by citrate synthase: citA (BLi01010), mmgD (BLi04094), citZ (BLi03062).
Step 2: Citrate <=> cis-Aconitate. Citrate <=> cis-Aconitate + H2O (R01325, EC 4.2.1.3). Catalysed by aconitate hydratase: citB (BLi02047).
Step 3: cis-Aconitate <=> Isocitrate. Isocitrate <=> cis-Aconitate + H2O (R01900, EC 4.2.1.3). Catalysed by aconitate hydratase: citB.
Step 4: Isocitrate => Glyoxylate. Isocitrate <=> Succinate + Glyoxylate (R00479, EC 4.1.3.1). Catalysed by isocitrate/methylisocitrate lyase: aceA (BLi04207).
Step 5: Acetyl-CoA + Glyoxylate <=> (S)-Malate. (S)-Malate + CoA <=> Acetyl-CoA + H2O + Glyoxylate (R00472, EC 2.3.3.9). Catalysed by malate synthase: aceB (BLi04208).
Step 6: (S)-Malate <=> Oxaloacetate. (S)-Malate + NAD+ <=> Oxaloacetate + NADH + H+ (R00342, EC 1.1.1.37). Catalysed by malate dehydrogenase: mdh (BLi03060).

Further reactions
* Acetyl-CoA => Acetoacetyl-CoA. 2 Acetyl-CoA <=> CoA + Acetoacetyl-CoA (R00238, EC 2.3.1.9). Catalysed by acetyl-CoA C-acetyltransferase: mmgA (BLi03968).
* Propanoyl-CoA => (S)-Methylmalonyl-CoA. ATP + Propanoyl-CoA + HCO3- <=> ADP + Orthophosphate + (S)-Methylmalonyl-CoA (R01859, EC 6.4.1.3). Catalysed by propionyl-CoA carboxylase beta subunit: yqjD (BLi02572).
* Glycolate + Oxygen <=> Glyoxylate + Hydrogen peroxide (R00475, EC 1.1.3.15). Catalysed by glycolate dehydrogenase FAD-linked subunit: glcD (BLi00330); glycolate dehydrogenase iron-sulfur subunit: BLi00329.
* Hydrogen peroxide => Oxygen. 2 Hydrogen peroxide <=> Oxygen + 2 H2O (R00009, EC 1.11.1.6). Catalysed by catalase: katX (BLi04111), katA (BLi04113).
* Glycine => L-Serine. 5,10-Methylenetetrahydrofolate + Glycine + H2O <=> Tetrahydrofolate + L-Serine (R00945, EC 2.1.2.1). Catalysed by glycine hydroxymethyltransferase: glyA (BLi03935).
* Hydroxypyruvate => D-Glycerate. D-Glycerate + NAD+ <=> Hydroxypyruvate + NADH + H+ (R01388, EC 1.1.1.26, 1.1.1.81). Catalysed by glyoxylate reductase: BLi03415; glyoxylate/hydroxypyruvate/2-ketogluconate reductase: yvcT (BLi03716).
* Hydroxypyruvate => D-Glycerate. D-Glycerate + NADP+ <=> Hydroxypyruvate + NADPH + H+ (R01392, EC 1.1.1.79, 1.1.1.81). Catalysed by glyoxylate/hydroxypyruvate/2-ketogluconate reductase: yvcT.
* Glycine => Ammonia. Glycine + Tetrahydrofolate + NAD+ <=> 5,10-Methylenetetrahydrofolate + Ammonia + CO2 + NADH + H+ (R01221, EC 1.4.1.27). Catalysed by glycine cleavage system P protein (glycine dehydrogenase) subunit 1: gcvPA (BLi02630); glycine cleavage system P protein (glycine dehydrogenase) subunit 2: gcvPB (BLi02629); dihydrolipoyl dehydrogenase: acoL (BLi00852), pdhD (BLi01677), lpdV (BLi02583); glycine cleavage system T protein (aminomethyltransferase): gcvT (BLi02631); glycine cleavage system H protein: gcvH (BLi03462).
* Oxalate => Formate. Oxalate <=> Formate + CO2 (R00522, EC 4.1.1.2). Catalysed by oxalate decarboxylase: oxdC (BLi03580).
* Formate <=> CO2. Formate + NAD+ <=> H+ + CO2 + NADH (R00519, EC 1.17.1.9). Catalysed by formate dehydrogenase major subunit: yjgC (BLi02222), yrhE (BLi02766).
* Glycolate <=> Glyoxylate. Glycolate + NADP+ <=> Glyoxylate + NADPH + H+ (R00465, EC 1.1.1.79). Catalysed by glyoxylate/hydroxypyruvate/2-ketogluconate reductase: yvcT.
* Glycolate => Glyoxylate. Glycolate + Acceptor <=> Glyoxylate + Reduced acceptor (R00476, EC 1.1.99.14). Catalysed by glycolate dehydrogenase FAD-linked subunit: glcD; glycolate dehydrogenase iron-sulfur subunit: BLi00329.
* Glycolate <=> Glyoxylate. Glycolate + NAD+ <=> Glyoxylate + NADH + H+ (R00717, EC 1.1.1.26). Catalysed by glyoxylate reductase: BLi03415.
* L-Glutamate => L-Glutamine. ATP + L-Glutamate + Ammonia <=> ADP + Orthophosphate + L-Glutamine (R00253, EC 6.3.1.2). Catalysed by glutamine synthetase: glnA (BLi01993).
* D-Glycerate => 2-Phospho-D-glycerate. D-Glycerate + ATP <=> 2-Phospho-D-glycerate + ADP (R08572, EC 2.7.1.165). Catalysed by glycerate 2-kinase: glxK (BLi05000).
* Acetate => Acetyl-CoA. ATP + Acetate + CoA <=> AMP + Diphosphate + Acetyl-CoA (R00235, EC 6.2.1.1). Catalysed by acetyl-CoA synthetase: acsA1 (BLi02138), ytcI (BLi03098), acsA (BLi03119).
* 4-Hydroxy-2-oxoglutarate <=> Pyruvate + Glyoxylate (R00470, EC 4.1.3.42). Catalysed by 2-dehydro-3-deoxyphosphogluconate aldolase / (4S)-4-hydroxy-2-oxoglutarate aldolase: kdgA (BLi03826), dgoA (BLi04071).
* N-Formylderivatives => Formate. 10-Formyltetrahydrofolate + H2O <=> Formate + Tetrahydrofolate (R00944, EC 3.5.1.10). Catalysed by formyltetrahydrofolate deformylase: ykkE (BLi01411).
* meso-Tartaric acid <=> 2-Hydroxy-3-oxosuccinate. meso-Tartaric acid + NAD+ <=> 2-Hydroxy-3-oxosuccinate + NADH + H+ (R02545, EC 1.1.1.93). Catalysed by tartrate dehydrogenase/decarboxylase / D-malate dehydrogenase: ycsA (BLi03766).
* (R,R)-Tartaric acid <=> 2-Hydroxy-3-oxosuccinate. (R,R)-Tartaric acid + NAD+ <=> 2-Hydroxy-3-oxosuccinate + NADH + H+ (R06180, EC 1.1.1.93). Catalysed by tartrate dehydrogenase/decarboxylase / D-malate dehydrogenase: ycsA.

Compounds on the reference map, across all species
Oxygen; CO2; Ammonia; Pyruvate; Acetyl-CoA; L-Glutamate; 2-Oxoglutarate; Hydrogen peroxide; Oxaloacetate; Glycine; Succinate; Glyoxylate; Formate; L-Glutamine; L-Serine; Succinyl-CoA; Propanoyl-CoA; Butanoyl-CoA; (S)-Malate; Citrate; Glycolate; Hydroxypyruvate; 3-Phospho-D-glycerate; Oxalate; D-Glycerate; Glycolaldehyde; Isocitrate; Oxalyl-CoA; Acetoacetyl-CoA; cis-Aconitate; meso-Tartaric acid; (S)-Methylmalonyl-CoA; Formyl-CoA; Crotonoyl-CoA; Pentanoyl-CoA; (R,R)-Tartaric acid; Dihydroxyfumarate; 2-Phosphoglycolate; 4-Hydroxy-2-oxoglutarate; 2-Hydroxy-3-oxopropanoate; D-Ribulose 1,5-bisphosphate; (R)-Methylmalonyl-CoA; Ethylene glycol; 3-Ethylmalate; 3-Oxalomalate; 3-Propylmalate; Formyl phosphate; 2-Hydroxy-3-oxoadipate; 2-Hydroxy-3-oxosuccinate; trans-2,3-Epoxysuccinate; (R)-3-Hydroxybutanoyl-CoA; L-Malyl-CoA; L-erythro-3-Methylmalyl-CoA; 2-Methylfumaryl-CoA; N-Formylderivatives; (2S)-Ethylmalonyl-CoA; (2S)-Methylsuccinyl-CoA; (2R)-Ethylmalonyl-CoA

This pathway is Glyoxylate and dicarboxylate metabolism - Bacillus licheniformis DSM 13 = ATCC 14580.
KEGG pathway bld00630
Class: Metabolism > Carbohydrate metabolism

Modules complete in this genome
* Glyoxylate cycle (M00012)
* Glycine cleavage system (M00621)
